# Cardiolipin Biosynthesis CL(22:5(7Z,10Z,13Z,16Z,19Z)/18:1(9Z)/20:5(5Z,8Z,11Z,14Z,17Z)/18:2(9Z,12Z)) (SMP0322792)

Organism: Mus musculus
Category: Metabolite Pathway / Metabolic

## Description
Cardiolipin (CL) is an important component of the inner mitochondrial membrane where it constitutes about 20% of the total lipid composition. It is essential for the optimal function of numerous enzymes that are involved in mitochondrial energy metabolism (Wikipedia). Cardiolipin biosynthesis occurs mainly in the mitochondria, but there also exists an alternative synthesis route for CDP-diacylglycerol that takes place in the endoplasmic reticulum. This second route may supplement this pathway. All membrane-localized enzymes are coloured dark green in the image. First, dihydroxyacetone phosphate (or glycerone phosphate) from glycolysis is used by the cytosolic enzyme glycerol-3-phosphate dehydrogenase [NAD(+)] to synthesize sn-glycerol 3-phosphate. Second, the mitochondrial outer membrane enzyme glycerol-3-phosphate acyltransferase esterifies an acyl-group to the sn-1 position of sn-glycerol 3-phosphate to form 1-acyl-sn-glycerol 3-phosphate (lysophosphatidic acid or LPA). Third, the enzyme 1-acyl-sn-glycerol-3-phosphate acyltransferase converts LPA into phosphatidic acid (PA or 1,2-diacyl-sn-glycerol 3-phosphate) by esterifying an acyl-group to the sn-2 position of the glycerol backbone. PA is then transferred to the inner mitochondrial membrane to continue cardiolipin synthesis. Fourth, magnesium-dependent phosphatidate cytidylyltransferase catalyzes the conversion of PA into CDP-diacylglycerol. Fifth, CDP-diacylglycerol--glycerol-3-phosphate 3-phosphatidyltransferase synthesizes phosphatidylglycerophosphate (PGP). Sixth, phosphatidylglycerophosphatase and protein-tyrosine phosphatase dephosphorylates PGP to form phosphatidylglycerol (PG). Last, cardiolipin synthase catalyzes the synthesis of cardiolipin by transferring a phosphatidyl group from a second CDP-diacylglycerol to PG. It requires a divalent metal cation cofactor.

## References
PMID 3027100, PMID 3755721, PMID 3015943, PMID 1721057, PMID 16682971, PMID 16141072